One subsystem of SRR9275282.asm1 (Gibbons-Lab/2021_microbiome_course_data), a genome-scale metabolic model of an organism or community that the file does not name: 3 reactions and 4 genes.
The model file names no subsystems; reactions are grouped by the subsystem or pathway that their identifiers have in BiGG, VMH, KEGG or MetaCyc, so a group may be only a fragment of its pathway.

- 2 H+ [cytosol] + Menaquinol 7 [cytosol] + 0.5 O2 [cytosol] => H2O [cytosol] + 2 H+ [extracellular space] + Menaquinone 7 [cytosol]. Menaquinol oxidase  71 protons, encoded by k141_101_69 or (k141_101_69 and k141_23_61).
- FMN C17H19N4O9P + H+ + NADPH => Flavin mononucleotide reduced C17H21N4O9P + NADP+ in the cytosol. FMN reductase  NADPH dependent, encoded by k141_272_10.
- 2 H+ [cytosol] + Menaquinol 7 [cytosol] + Nitrate [cytosol] => H2O [cytosol] + 2 H+ [extracellular space] + Menaquinone 7 [cytosol] + Nitrite [cytosol]. Nitrate reductase, encoded by k141_153_96.

Genes: k141_101_69, k141_23_61, k141_272_10, k141_153_96

Subsystem: Membrane bioenergetics